# Degradation of aromatic compounds - Keratinibaculum paraultunense
KEGG pathway kpar01220
Organism: Keratinibaculum paraultunense (Prokaryotes > Bacteria > other Bacillota > Keratinibaculum)
Genes are placed on KEGG's reference pathway by orthology. The organism may not use every step.
Class: Pathway map

[Reactions]
* Catechol => 2-Hydroxymuconate semialdehyde. Catechol + Oxygen <=> 2-Hydroxymuconate semialdehyde (R00816, EC 1.13.11.2). Catalysed by catechol 2,3-dioxygenase: JL105_08540.
* 4-Methylcatechol => 2-Hydroxy-5-methyl-cis,cis-muconic semialdehyde. 4-Methylcatechol + Oxygen <=> 2-Hydroxy-5-methyl-cis,cis-muconic semialdehyde (R05295, EC 1.13.11.2). Catalysed by catechol 2,3-dioxygenase: JL105_08540.
* 2,3-Dihydroxytoluene => 2-Hydroxy-6-keto-2,4-heptadienoate. 2,3-Dihydroxytoluene + Oxygen <=> 2-Hydroxy-6-keto-2,4-heptadienoate (R04089, EC 1.13.11.2). Catalysed by catechol 2,3-dioxygenase: JL105_08540.
* 3-Vinylcatechol => 2-Hydroxy-6-oxoocta-2,4,7-trienoate. 3-Vinylcatechol + Oxygen <=> 2-Hydroxy-6-oxoocta-2,4,7-trienoate (R05404, EC 1.13.11.2). Catalysed by catechol 2,3-dioxygenase: JL105_08540.
